Pathway: Biosynthesis of amino acids - Bradyrhizobium daqingense
KEGG pathway bdg01230
Organism: Bradyrhizobium daqingense (Prokaryotes > Bacteria > Alphaproteobacteria > Bradyrhizobium)
Projected from a reference pathway through KEGG orthologs, so not all of it need apply to this organism.
Only part of this genome's gene assignments is listed here.
Class: Pathway map

Valine/isoleucine biosynthesis, pyruvate => valine / 2-oxobutanoate => isoleucine (module M00019, complete in this genome)
1. Pyruvate => (S)-2-Acetolactate. (S)-2-Acetolactate + CO2 <=> 2 Pyruvate (R00226, EC 2.2.1.6). Catalysed by acetolactate synthase I/III small subunit: ilvN (LPJ38_14850).
2. (S)-2-Acetolactate <=> 3-Hydroxy-3-methyl-2-oxobutanoic acid (R05071, EC 1.1.1.86). Catalysed by ketol-acid reductoisomerase: ilvC (LPJ38_14870).
3. 3-Hydroxy-3-methyl-2-oxobutanoic acid => (R)-2,3-Dihydroxy-3-methylbutanoate. (R)-2,3-Dihydroxy-3-methylbutanoate + NADP+ <=> 3-Hydroxy-3-methyl-2-oxobutanoic acid + NADPH + H+ (R04440, EC 1.1.1.86). Catalysed by ketol-acid reductoisomerase: ilvC.
Alternative to steps 2-3: (S)-2-Acetolactate => (R)-2,3-Dihydroxy-3-methylbutanoate. (R)-2,3-Dihydroxy-3-methylbutanoate + NADP+ <=> (S)-2-Acetolactate + NADPH + H+ (R04439, EC 1.1.1.86). Catalysed by ketol-acid reductoisomerase: ilvC.
4. (R)-2,3-Dihydroxy-3-methylbutanoate => 3-Methyl-2-oxobutanoic acid. (R)-2,3-Dihydroxy-3-methylbutanoate <=> 3-Methyl-2-oxobutanoic acid + H2O (R04441, EC 4.2.1.9). Catalysed by dihydroxy-acid dehydratase: LPJ38_32280.
5. 3-Methyl-2-oxobutanoic acid <=> L-Valine. L-Valine + 2-Oxoglutarate <=> 3-Methyl-2-oxobutanoic acid + L-Glutamate (R01214, EC 2.6.1.42). Catalysed by branched-chain amino acid aminotransferase: LPJ38_06100, LPJ38_10665.
6. New starting compound: 2-Oxobutanoate => (S)-2-Aceto-2-hydroxybutanoate. Pyruvate + 2-Oxobutanoate <=> (S)-2-Aceto-2-hydroxybutanoate + CO2 (R08648, EC 2.2.1.6). Catalysed by acetolactate synthase I/III small subunit: ilvN.
7. (S)-2-Aceto-2-hydroxybutanoate <=> (R)-3-Hydroxy-3-methyl-2-oxopentanoate (R05069, EC 1.1.1.86). Catalysed by ketol-acid reductoisomerase: ilvC.
8. (R)-3-Hydroxy-3-methyl-2-oxopentanoate => (R)-2,3-Dihydroxy-3-methylpentanoate. (R)-2,3-Dihydroxy-3-methylpentanoate + NADP+ <=> (R)-3-Hydroxy-3-methyl-2-oxopentanoate + NADPH + H+ (R05068, EC 1.1.1.86). Catalysed by ketol-acid reductoisomerase: ilvC.
9. (R)-2,3-Dihydroxy-3-methylpentanoate => (S)-3-Methyl-2-oxopentanoic acid. (R)-2,3-Dihydroxy-3-methylpentanoate <=> (S)-3-Methyl-2-oxopentanoic acid + H2O (R05070, EC 4.2.1.9). Catalysed by dihydroxy-acid dehydratase: LPJ38_32280.
10. (S)-3-Methyl-2-oxopentanoic acid <=> L-Isoleucine. L-Isoleucine + 2-Oxoglutarate <=> (S)-3-Methyl-2-oxopentanoic acid + L-Glutamate (R02199, EC 2.6.1.42). Catalysed by branched-chain amino acid aminotransferase: LPJ38_06100, LPJ38_10665.

Lysine biosynthesis, succinyl-DAP pathway, aspartate => lysine (module M00016, complete in this genome)
1. L-Aspartate => 4-Phospho-L-aspartate. ATP + L-Aspartate <=> ADP + 4-Phospho-L-aspartate (R00480, EC 2.7.2.4). Catalysed by aspartate kinase: LPJ38_06165.
2. 4-Phospho-L-aspartate => L-Aspartate 4-semialdehyde. L-Aspartate 4-semialdehyde + Orthophosphate + NADP+ <=> 4-Phospho-L-aspartate + NADPH + H+ (R02291, EC 1.2.1.11). Catalysed by aspartate-semialdehyde dehydrogenase: LPJ38_05040, LPJ38_25255.
3. L-Aspartate 4-semialdehyde => (2S,4S)-4-Hydroxy-2,3,4,5-tetrahydrodipicolinate. L-Aspartate 4-semialdehyde + Pyruvate <=> (2S,4S)-4-Hydroxy-2,3,4,5-tetrahydrodipicolinate + H2O (R10147, EC 4.3.3.7). Catalysed by 4-hydroxy-tetrahydrodipicolinate synthase: LPJ38_20365.
4. (2S,4S)-4-Hydroxy-2,3,4,5-tetrahydrodipicolinate => 2,3,4,5-Tetrahydrodipicolinate. 2,3,4,5-Tetrahydrodipicolinate + NAD+ + H2O <=> (2S,4S)-4-Hydroxy-2,3,4,5-tetrahydrodipicolinate + NADH + H+ (R04198, EC 1.17.1.8). Catalysed by 4-hydroxy-tetrahydrodipicolinate reductase: dapB (LPJ38_04100). Alternatively: 2,3,4,5-Tetrahydrodipicolinate + NADP+ + H2O <=> (2S,4S)-4-Hydroxy-2,3,4,5-tetrahydrodipicolinate + NADPH + H+ (R04199, EC 1.17.1.8). Catalysed by 4-hydroxy-tetrahydrodipicolinate reductase: dapB.
5. 2,3,4,5-Tetrahydrodipicolinate => N-Succinyl-2-L-amino-6-oxoheptanedioate. Succinyl-CoA + 2,3,4,5-Tetrahydrodipicolinate + H2O <=> CoA + N-Succinyl-2-L-amino-6-oxoheptanedioate (R04365, EC 2.3.1.117). Catalysed by 2,3,4,5-tetrahydropyridine-2,6-dicarboxylate N-succinyltransferase: dapD (LPJ38_08095).
6. N-Succinyl-2-L-amino-6-oxoheptanedioate => N-Succinyl-LL-2,6-diaminoheptanedioate. Reaction R04475.
7. N-Succinyl-LL-2,6-diaminoheptanedioate => LL-2,6-Diaminoheptanedioate. N-Succinyl-LL-2,6-diaminoheptanedioate + H2O <=> Succinate + LL-2,6-Diaminoheptanedioate (R02734, EC 3.5.1.18). Catalysed by succinyl-diaminopimelate desuccinylase: dapE (LPJ38_08085).
8. LL-2,6-Diaminoheptanedioate <=> meso-2,6-Diaminoheptanedioate (R02735, EC 5.1.1.7). Catalysed by diaminopimelate epimerase: dapF (LPJ38_05165).
9. meso-2,6-Diaminoheptanedioate => L-Lysine. meso-2,6-Diaminoheptanedioate <=> L-Lysine + CO2 (R00451, EC 4.1.1.20). Catalysed by diaminopimelate decarboxylase: lysA (LPJ38_09175).

Histidine biosynthesis, PRPP => histidine (module M00026, complete in this genome)
1. 5-Phospho-alpha-D-ribose 1-diphosphate => 1-(5-Phospho-D-ribosyl)-ATP. 1-(5-Phospho-D-ribosyl)-ATP + Diphosphate <=> ATP + 5-Phospho-alpha-D-ribose 1-diphosphate (R01071, EC 2.4.2.17). Catalysed by ATP phosphoribosyltransferase: hisG (LPJ38_10355).
2. 1-(5-Phospho-D-ribosyl)-ATP => Phosphoribosyl-AMP. 1-(5-Phospho-D-ribosyl)-ATP + H2O <=> Phosphoribosyl-AMP + Diphosphate (R04035, EC 3.6.1.31). Catalysed by phosphoribosyl-ATP pyrophosphohydrolase: LPJ38_04315.
3. Phosphoribosyl-AMP => 5-(5-Phospho-D-ribosylaminoformimino)-1-(5-phosphoribosyl)-imidazole-4-carboxamide. Phosphoribosyl-AMP + H2O <=> 5-(5-Phospho-D-ribosylaminoformimino)-1-(5-phosphoribosyl)-imidazole-4-carboxamide (R04037, EC 3.5.4.19). Catalysed by phosphoribosyl-AMP cyclohydrolase: hisI (LPJ38_29705).
4. 5-(5-Phospho-D-ribosylaminoformimino)-1-(5-phosphoribosyl)-imidazole-4-carboxamide <=> N-(5'-Phospho-D-1'-ribulosylformimino)-5-amino-1-(5''-phospho-D-ribosyl)-4-imidazolecarboxamide (R04640, EC 5.3.1.16). Catalysed by phosphoribosylformimino-5-aminoimidazole carboxamide ribotide isomerase: hisA (LPJ38_04325).
5. N-(5'-Phospho-D-1'-ribulosylformimino)-5-amino-1-(5''-phospho-D-ribosyl)-4-imidazolecarboxamide => D-erythro-1-(Imidazol-4-yl)glycerol 3-phosphate. N-(5'-Phospho-D-1'-ribulosylformimino)-5-amino-1-(5''-phospho-D-ribosyl)-4-imidazolecarboxamide + L-Glutamine <=> D-erythro-1-(Imidazol-4-yl)glycerol 3-phosphate + 1-(5'-Phosphoribosyl)-5-amino-4-imidazolecarboxamide + L-Glutamate (R04558, EC 4.3.2.10). Catalysed by imidazole glycerol-phosphate synthase subunit HisF: hisF (LPJ38_04320); imidazole glycerol-phosphate synthase subunit HisH: hisH (LPJ38_04330).
6. D-erythro-1-(Imidazol-4-yl)glycerol 3-phosphate => 3-(Imidazol-4-yl)-2-oxopropyl phosphate. D-erythro-1-(Imidazol-4-yl)glycerol 3-phosphate <=> 3-(Imidazol-4-yl)-2-oxopropyl phosphate + H2O (R03457, EC 4.2.1.19). Catalysed by imidazoleglycerol-phosphate dehydratase: hisB (LPJ38_04340).
7. 3-(Imidazol-4-yl)-2-oxopropyl phosphate => L-Histidinol phosphate. L-Histidinol phosphate + 2-Oxoglutarate <=> 3-(Imidazol-4-yl)-2-oxopropyl phosphate + L-Glutamate (R03243, EC 2.6.1.9). Catalysed by histidinol-phosphate aminotransferase: hisC (LPJ38_09245).
8. L-Histidinol phosphate => L-Histidinol. L-Histidinol phosphate + H2O <=> L-Histidinol + Orthophosphate (R03013, EC 3.1.3.15). Catalysed by histidinol-phosphatase: hisN (LPJ38_09845).
9. L-Histidinol => L-Histidinal. L-Histidinol + NAD+ <=> L-Histidinal + NADH + H+ (R03012, EC 1.1.1.23). Catalysed by histidinol dehydrogenase: hisD (LPJ38_08640).
10. L-Histidinal => L-Histidine. L-Histidinal + H2O + NAD+ <=> L-Histidine + NADH + H+ (R01163, EC 1.1.1.23). Catalysed by histidinol dehydrogenase: hisD.

Glycolysis, core module involving three-carbon compounds (module M00002, complete in this genome)
1. Glycerone phosphate <=> D-Glyceraldehyde 3-phosphate. D-Glyceraldehyde 3-phosphate <=> Glycerone phosphate (R01015, EC 5.3.1.1). Catalysed by triosephosphate isomerase (TIM): tpiA (LPJ38_25810).
2. D-Glyceraldehyde 3-phosphate <=> 3-Phospho-D-glyceroyl phosphate. D-Glyceraldehyde 3-phosphate + Orthophosphate + NAD+ <=> 3-Phospho-D-glyceroyl phosphate + NADH + H+ (R01061, EC 1.2.1.12). Catalysed by glyceraldehyde 3-phosphate dehydrogenase (phosphorylating): gap (LPJ38_37860).
3. 3-Phospho-D-glyceroyl phosphate <=> 3-Phospho-D-glycerate. ATP + 3-Phospho-D-glycerate <=> ADP + 3-Phospho-D-glyceroyl phosphate (R01512, EC 2.7.2.3). Catalysed by phosphoglycerate kinase: LPJ38_37865.
4. 3-Phospho-D-glycerate <=> 2-Phospho-D-glycerate. 2-Phospho-D-glycerate <=> 3-Phospho-D-glycerate (R01518, EC 5.4.2.11). Catalysed by 2,3-bisphosphoglycerate-dependent phosphoglycerate mutase: LPJ38_04095.
5. 2-Phospho-D-glycerate <=> Phosphoenolpyruvate. 2-Phospho-D-glycerate <=> Phosphoenolpyruvate + H2O (R00658, EC 4.2.1.11). Catalysed by enolase 1/2/3: eno (LPJ38_25760).
6. Phosphoenolpyruvate => Pyruvate. ATP + Pyruvate <=> ADP + Phosphoenolpyruvate (R00200, EC 2.7.1.40). Catalysed by pyruvate kinase: pyk (LPJ38_12090).

Threonine biosynthesis, aspartate => homoserine => threonine (module M00018, complete in this genome)
1. L-Aspartate => 4-Phospho-L-aspartate. Reaction R00480 (LPJ38_06165), as in step 1 of module M00016.
2. 4-Phospho-L-aspartate => L-Aspartate 4-semialdehyde. Reaction R02291 (LPJ38_05040, LPJ38_25255), as in step 2 of module M00016.
3. L-Aspartate 4-semialdehyde => L-Homoserine. L-Homoserine + NAD+ <=> L-Aspartate 4-semialdehyde + NADH + H+ (R01773, EC 1.1.1.3). Catalysed by homoserine dehydrogenase: LPJ38_23665. Alternatively: L-Homoserine + NADP+ <=> L-Aspartate 4-semialdehyde + NADPH + H+ (R01775, EC 1.1.1.3). Catalysed by homoserine dehydrogenase: LPJ38_23665.
4. L-Homoserine => O-Phospho-L-homoserine. ATP + L-Homoserine <=> ADP + O-Phospho-L-homoserine (R01771, EC 2.7.1.39). Catalysed by homoserine kinase type II: LPJ38_08815.
5. O-Phospho-L-homoserine => L-Threonine. O-Phospho-L-homoserine + H2O <=> L-Threonine + Orthophosphate (R01466, EC 4.2.3.1). Catalysed by threonine synthase: thrC (LPJ38_01315), LPJ38_25695.

Shikimate pathway, phosphoenolpyruvate + erythrose-4P => chorismate (module M00022, complete in this genome)
1. Phosphoenolpyruvate + D-Erythrose 4-phosphate => 2-Dehydro-3-deoxy-D-arabino-heptonate 7-phosphate. Reaction R01826.
2. 2-Dehydro-3-deoxy-D-arabino-heptonate 7-phosphate => 3-Dehydroquinate. 2-Dehydro-3-deoxy-D-arabino-heptonate 7-phosphate <=> 3-Dehydroquinate + Orthophosphate (R03083, EC 4.2.3.4). Catalysed by 3-dehydroquinate synthase: aroB (LPJ38_06295).
3. 3-Dehydroquinate => 3-Dehydroshikimate. 3-Dehydroquinate <=> 3-Dehydroshikimate + H2O (R03084, EC 4.2.1.10). Catalysed by 3-dehydroquinate dehydratase II: aroQ (LPJ38_01205), aroQ (LPJ38_23375).
4. 3-Dehydroshikimate => Shikimate. Reaction R02413.
5. Shikimate => Shikimate 3-phosphate. ATP + Shikimate <=> ADP + Shikimate 3-phosphate (R02412, EC 2.7.1.71). Catalysed by shikimate kinase: LPJ38_06290.
6. Shikimate 3-phosphate => 5-O-(1-Carboxyvinyl)-3-phosphoshikimate. Phosphoenolpyruvate + Shikimate 3-phosphate <=> Orthophosphate + 5-O-(1-Carboxyvinyl)-3-phosphoshikimate (R03460, EC 2.5.1.19). Catalysed by 3-phosphoshikimate 1-carboxyvinyltransferase: aroA (LPJ38_03830).
7. 5-O-(1-Carboxyvinyl)-3-phosphoshikimate => Chorismate. 5-O-(1-Carboxyvinyl)-3-phosphoshikimate <=> Chorismate + Orthophosphate (R01714, EC 4.2.3.5). Catalysed by chorismate synthase: aroC (LPJ38_16085).

Ornithine biosynthesis, glutamate => ornithine (module M00028, complete in this genome)
1. L-Glutamate => N-Acetyl-L-glutamate. Acetyl-CoA + L-Glutamate <=> CoA + N-Acetyl-L-glutamate (R00259, EC 2.3.1.1). Catalysed by glutamate N-acetyltransferase / amino-acid N-acetyltransferase: argJ (LPJ38_06215).
2. N-Acetyl-L-glutamate => N-Acetyl-L-glutamate 5-phosphate. ATP + N-Acetyl-L-glutamate <=> ADP + N-Acetyl-L-glutamate 5-phosphate (R02649, EC 2.7.2.8). Catalysed by acetylglutamate kinase: argB (LPJ38_08110).
3. N-Acetyl-L-glutamate 5-phosphate => N-Acetyl-L-glutamate 5-semialdehyde. N-Acetyl-L-glutamate 5-semialdehyde + Orthophosphate + NADP+ <=> N-Acetyl-L-glutamate 5-phosphate + NADPH + H+ (R03443, EC 1.2.1.38). Catalysed by N-acetyl-gamma-glutamyl-phosphate reductase: argC (LPJ38_23640).
4. N-Acetyl-L-glutamate 5-semialdehyde => N-Acetylornithine. Reaction R02283.
5. N-Acetylornithine => L-Ornithine. N-Acetylornithine + H2O <=> Acetate + L-Ornithine (R00669, EC 3.5.1.16). Catalysed by acetylornithine deacetylase: LPJ38_33450. Alternatively: N-Acetylornithine + L-Glutamate <=> L-Ornithine + N-Acetyl-L-glutamate (R02282, EC 2.3.1.35). Catalysed by glutamate N-acetyltransferase / amino-acid N-acetyltransferase: argJ.

Pentose phosphate pathway, non-oxidative phase, fructose-6P => ribose-5P (module M00007, complete in this genome)
1. D-Fructose 6-phosphate + D-Glyceraldehyde 3-phosphate <=> D-Erythrose 4-phosphate + D-Xylulose 5-phosphate (R01067, EC 2.2.1.1). Catalysed by transketolase: tkt (LPJ38_15690), LPJ38_18450, LPJ38_18455, LPJ38_28715, LPJ38_28720, LPJ38_30130, LPJ38_30135, LPJ38_31985, LPJ38_31990, LPJ38_35355, LPJ38_35360, tkt (LPJ38_37855).
2. D-Erythrose 4-phosphate + D-Fructose 6-phosphate <=> Sedoheptulose 7-phosphate + D-Glyceraldehyde 3-phosphate. Sedoheptulose 7-phosphate + D-Glyceraldehyde 3-phosphate <=> D-Erythrose 4-phosphate + D-Fructose 6-phosphate (R08575, EC 2.2.1.2). Catalysed by transaldolase / glucose-6-phosphate isomerase: LPJ38_13680.
3. Sedoheptulose 7-phosphate + D-Glyceraldehyde 3-phosphate <=> D-Ribose 5-phosphate + D-Xylulose 5-phosphate (R01641, EC 2.2.1.1). Catalysed by transketolase: tkt, LPJ38_18450, LPJ38_18455, LPJ38_28715, LPJ38_28720, LPJ38_30130, LPJ38_30135, LPJ38_31985, LPJ38_31990, LPJ38_35355, LPJ38_35360.
4. D-Xylulose 5-phosphate <=> D-Ribulose 5-phosphate. D-Ribulose 5-phosphate <=> D-Xylulose 5-phosphate (R01529, EC 5.1.3.1). Catalysed by ribulose-phosphate 3-epimerase: rpe (LPJ38_15715), rpe (LPJ38_30560).
5. D-Ribulose 5-phosphate <=> D-Ribose 5-phosphate. D-Ribose 5-phosphate <=> D-Ribulose 5-phosphate (R01056, EC 5.3.1.6). Catalysed by ribose 5-phosphate isomerase A: rpiA (LPJ38_20990); ribose 5-phosphate isomerase B: rpiB (LPJ38_22290).

Serine biosynthesis, glycerate-3P => serine (module M00020, complete in this genome)
1. 3-Phospho-D-glycerate <=> 3-Phosphonooxypyruvate. 3-Phospho-D-glycerate + NAD+ <=> 3-Phosphonooxypyruvate + NADH + H+ (R01513, EC 1.1.1.95). Catalysed by D-3-phosphoglycerate dehydrogenase / 2-oxoglutarate reductase: serA (LPJ38_08375), serA (LPJ38_11000), LPJ38_12420, LPJ38_13430, LPJ38_14640, LPJ38_17620, LPJ38_18810.
2. 3-Phosphonooxypyruvate <=> O-Phospho-L-serine. O-Phospho-L-serine + 2-Oxoglutarate <=> 3-Phosphonooxypyruvate + L-Glutamate (R04173, EC 2.6.1.52). Catalysed by phosphoserine aminotransferase: LPJ38_10995.
3. O-Phospho-L-serine => L-Serine. O-Phospho-L-serine + H2O <=> L-Serine + Orthophosphate (R00582, EC 3.1.3.3). Catalysed by phosphoserine phosphatase: serB (LPJ38_14835).

Tryptophan biosynthesis, chorismate => tryptophan (module M00023, complete in this genome)
1. Chorismate => Anthranilate. Reaction R00985 or R00986.
2. Anthranilate => N-(5-Phospho-D-ribosyl)anthranilate. N-(5-Phospho-D-ribosyl)anthranilate + Diphosphate <=> Anthranilate + 5-Phospho-alpha-D-ribose 1-diphosphate (R01073, EC 2.4.2.18). Catalysed by anthranilate phosphoribosyltransferase: trpD (LPJ38_25820), trpD (LPJ38_35840).
3. N-(5-Phospho-D-ribosyl)anthranilate => 1-(2-Carboxyphenylamino)-1-deoxy-D-ribulose 5-phosphate. Reaction R03509.
4. 1-(2-Carboxyphenylamino)-1-deoxy-D-ribulose 5-phosphate => Indoleglycerol phosphate. 1-(2-Carboxyphenylamino)-1-deoxy-D-ribulose 5-phosphate <=> Indoleglycerol phosphate + CO2 + H2O (R03508, EC 4.1.1.48). Catalysed by indole-3-glycerol phosphate synthase: trpC (LPJ38_25825).
5. Indoleglycerol phosphate => L-Tryptophan. L-Serine + Indoleglycerol phosphate <=> L-Tryptophan + D-Glyceraldehyde 3-phosphate + H2O (R02722, EC 4.2.1.20). Catalysed by tryptophan synthase alpha chain: trpA (LPJ38_03780); tryptophan synthase beta chain: trpB (LPJ38_03785).

Citrate cycle, first carbon oxidation, oxaloacetate => 2-oxoglutarate (module M00010, complete in this genome)
1. Oxaloacetate + Acetyl-CoA => Citrate. Citrate + CoA <=> Acetyl-CoA + H2O + Oxaloacetate (R00351, EC 2.3.3.1). Catalysed by citrate synthase: LPJ38_06320, LPJ38_06325, gltA (LPJ38_25915).
2. Citrate => Isocitrate. Citrate <=> cis-Aconitate + H2O (R01325, EC 4.2.1.3). Catalysed by aconitate hydratase: acnA (LPJ38_05220). Then: Isocitrate <=> cis-Aconitate + H2O (R01900, EC 4.2.1.3). Catalysed by aconitate hydratase: acnA. Alternatively: Citrate <=> Isocitrate (R01324, EC 4.2.1.3). Catalysed by aconitate hydratase: acnA.
3. Isocitrate => 2-Oxoglutarate. Isocitrate + NADP+ <=> Oxalosuccinate + NADPH + H+ (R01899, EC 1.1.1.42). Catalysed by isocitrate dehydrogenase: LPJ38_30895. Then: Oxalosuccinate <=> 2-Oxoglutarate + CO2 (R00268, EC 1.1.1.42). Catalysed by isocitrate dehydrogenase: LPJ38_30895. Alternatively: Isocitrate + NADP+ <=> 2-Oxoglutarate + CO2 + NADPH + H+ (R00267, EC 1.1.1.42). Catalysed by isocitrate dehydrogenase: LPJ38_30895.

Arginine biosynthesis, ornithine => arginine (module M00844, complete in this genome)
1. Carbamoyl phosphate + L-Ornithine => L-Citrulline. Carbamoyl phosphate + L-Ornithine <=> Orthophosphate + L-Citrulline (R01398, EC 2.1.3.3). Catalysed by ornithine carbamoyltransferase: argF (LPJ38_02035).
2. L-Citrulline + L-Aspartate => N-(L-Arginino)succinate. ATP + L-Citrulline + L-Aspartate <=> AMP + Diphosphate + N-(L-Arginino)succinate (R01954, EC 6.3.4.5). Catalysed by argininosuccinate synthase: argG (LPJ38_04920).
3. N-(L-Arginino)succinate => L-Arginine + Fumarate. N-(L-Arginino)succinate <=> Fumarate + L-Arginine (R01086, EC 4.3.2.1). Catalysed by argininosuccinate lyase: argH (LPJ38_09165).

Proline biosynthesis, glutamate => proline (module M00015, complete in this genome)
1. L-Glutamate => L-Glutamyl 5-phosphate. ATP + L-Glutamate <=> ADP + L-Glutamyl 5-phosphate (R00239, EC 2.7.2.11). Catalysed by glutamate 5-kinase: proB (LPJ38_05425).
2. L-Glutamyl 5-phosphate => L-Glutamate 5-semialdehyde. Reaction R03313.
3. L-Glutamate 5-semialdehyde => (S)-1-Pyrroline-5-carboxylate. L-Glutamate 5-semialdehyde <=> (S)-1-Pyrroline-5-carboxylate + H2O (R03314). Non-enzymatic.
4. (S)-1-Pyrroline-5-carboxylate => L-Proline. L-Proline + NADP+ <=> (S)-1-Pyrroline-5-carboxylate + NADPH + H+ (R01251, EC 1.5.1.2). Catalysed by pyrroline-5-carboxylate reductase: proC (LPJ38_10695).

Methionine biosynthesis, aspartate => homoserine => methionine (module M00017, partly present)
1. L-Aspartate => 4-Phospho-L-aspartate. Reaction R00480 (LPJ38_06165), as in step 1 of module M00016.
2. 4-Phospho-L-aspartate => L-Aspartate 4-semialdehyde. Reaction R02291 (LPJ38_05040, LPJ38_25255), as in step 2 of module M00016.
3. L-Aspartate 4-semialdehyde => L-Homoserine. Reaction R01773 (LPJ38_23665), as in step 3 of module M00018. Alternatively: Reaction R01775 (LPJ38_23665), as in step 3 of module M00018.
4. L-Homoserine => O-Succinyl-L-homoserine. Reaction R01777.
5. O-Succinyl-L-homoserine => L-Cystathionine. Reaction R03260.
6. From the product of step 3: L-Homoserine => O-Phospho-L-homoserine. Reaction R01771 (LPJ38_08815), as in step 4 of module M00018.
7. O-Phospho-L-homoserine => L-Cystathionine. Reaction R13363.
8. L-Cystathionine => L-Homocysteine. L-Cystathionine + H2O <=> L-Homocysteine + Ammonia + Pyruvate (R01286, EC 4.4.1.13). Catalysed by cysteine-S-conjugate beta-lyase: metC (LPJ38_24295).
9. L-Homocysteine => L-Methionine. 5-Methyltetrahydrofolate + L-Homocysteine <=> Tetrahydrofolate + L-Methionine (R00946, EC 2.1.1.13). Catalysed by 5-methyltetrahydrofolate--homocysteine methyltransferase: metH (LPJ38_00485).

Isoleucine biosynthesis, pyruvate => 2-oxobutanoate (module M00535, partly present)
1. Pyruvate => (R)-2-Methylmalate. Reaction R07399.
2. (R)-2-Methylmalate => 2-Methylmaleate. (R)-2-Methylmalate <=> 2-Methylmaleate + H2O (R03896, EC 4.2.1.35). Catalysed by 3-isopropylmalate/(R)-2-methylmalate dehydratase large subunit: leuC (LPJ38_05120); 3-isopropylmalate/(R)-2-methylmalate dehydratase small subunit: leuD (LPJ38_05090).
3. 2-Methylmaleate => D-erythro-3-Methylmalate. 2-Methylmaleate + H2O <=> D-erythro-3-Methylmalate (R03898, EC 4.2.1.35). Catalysed by 3-isopropylmalate/(R)-2-methylmalate dehydratase large subunit: leuC; 3-isopropylmalate/(R)-2-methylmalate dehydratase small subunit: leuD.
4. D-erythro-3-Methylmalate => 2-Oxobutanoate. 2-Oxobutanoate + CO2 + NADH + H+ <=> D-erythro-3-Methylmalate + NAD+ (R00994, EC 1.1.1.85). Catalysed by 3-isopropylmalate dehydrogenase: leuB (LPJ38_05020).

Formaldehyde assimilation, ribulose monophosphate pathway (module M00345, partly present)
1. D-Ribulose 5-phosphate + Formaldehyde <=> D-arabino-Hex-3-ulose 6-phosphate. Reaction R05338.
2. D-arabino-Hex-3-ulose 6-phosphate <=> D-Fructose 6-phosphate. Reaction R05339.
3. D-Fructose 6-phosphate <=> D-Fructose 1,6-bisphosphate. ATP + D-Fructose 6-phosphate <=> ADP + D-Fructose 1,6-bisphosphate (R00756, EC 2.7.1.11). Catalysed by 6-phosphofructokinase 2: LPJ38_29390.
4. D-Fructose 1,6-bisphosphate <=> D-Glyceraldehyde 3-phosphate. D-Fructose 1,6-bisphosphate <=> Glycerone phosphate + D-Glyceraldehyde 3-phosphate (R01068, EC 4.1.2.13). Catalysed by fructose-bisphosphate aldolase, class I: LPJ38_37875; fructose-bisphosphate aldolase, class II: fba (LPJ38_15695), fba (LPJ38_37870).

Further reactions
N-Acetyl-L-citrulline => L-Citrulline. N-Acetyl-L-citrulline + H2O <=> Acetate + L-Citrulline (R09107, EC 3.5.1.16). Catalysed by acetylornithine deacetylase: LPJ38_33450.
L-Threonine => 2-Oxobutanoate. L-Threonine <=> 2-Oxobutanoate + Ammonia (R00996, EC 4.3.1.19). Catalysed by threonine dehydratase: LPJ38_25495, LPJ38_31530.
L-Methionine => S-Adenosyl-L-methionine. Orthophosphate + Diphosphate + S-Adenosyl-L-methionine <=> ATP + L-Methionine + H2O (R00177, EC 2.5.1.6). Catalysed by S-adenosylmethionine synthetase: metK (LPJ38_31740).
L-Arginine => L-Ornithine + Urea. L-Arginine + H2O <=> L-Ornithine + Urea (R00551, EC 3.5.3.1). Catalysed by arginase: LPJ38_08940, rocF (LPJ38_32460).
Phenylpyruvate => L-Phenylalanine. L-Phenylalanine + 2-Oxoglutarate <=> Phenylpyruvate + L-Glutamate (R00694, EC 2.6.1.1, 2.6.1.9). Catalysed by aspartate aminotransferase: LPJ38_10910; histidinol-phosphate aminotransferase: hisC.
3-(4-Hydroxyphenyl)pyruvate => L-Tyrosine. L-Tyrosine + 2-Oxoglutarate <=> 3-(4-Hydroxyphenyl)pyruvate + L-Glutamate (R00734, EC 2.6.1.1, 2.6.1.9). Catalysed by aspartate aminotransferase: LPJ38_10910; histidinol-phosphate aminotransferase: hisC.
L-Serine => O-Acetyl-L-serine. L-Serine + Acetyl-CoA <=> O-Acetyl-L-serine + CoA (R00586, EC 2.3.1.30). Catalysed by serine O-acetyltransferase: LPJ38_11990, LPJ38_20100.
D-Ribose 5-phosphate => 5-Phospho-alpha-D-ribose 1-diphosphate. ATP + D-Ribose 5-phosphate <=> AMP + 5-Phospho-alpha-D-ribose 1-diphosphate (R01049, EC 2.7.6.1). Catalysed by ribose-phosphate pyrophosphokinase: LPJ38_10720, LPJ38_29435.
3-Methyl-2-oxobutanoic acid => alpha-Isopropylmalate. alpha-Isopropylmalate + CoA <=> Acetyl-CoA + 3-Methyl-2-oxobutanoic acid + H2O (R01213, EC 2.3.3.13). Catalysed by 2-isopropylmalate synthase: LPJ38_15135, cimA (LPJ38_21140).
alpha-Isopropylmalate => (2R,3S)-3-Isopropylmalate. (2R,3S)-3-Isopropylmalate <=> alpha-Isopropylmalate (R10170, EC 4.2.1.33). Catalysed by 3-isopropylmalate/(R)-2-methylmalate dehydratase large subunit: leuC; 3-isopropylmalate/(R)-2-methylmalate dehydratase small subunit: leuD.
(2R,3S)-3-Isopropylmalate => 4-Methyl-2-oxopentanoate. (2R,3S)-3-Isopropylmalate + NAD+ <=> 4-Methyl-2-oxopentanoate + CO2 + NADH + H+ (R10052, EC 1.1.1.85). Catalysed by 3-isopropylmalate dehydrogenase: leuB.
L-Aspartate <=> Oxaloacetate. L-Aspartate + 2-Oxoglutarate <=> Oxaloacetate + L-Glutamate (R00355, EC 2.6.1.1). Catalysed by aspartate aminotransferase: LPJ38_10910.
L-Glutamate => L-Glutamine. ATP + L-Glutamate + Ammonia <=> ADP + Orthophosphate + L-Glutamine (R00253, EC 6.3.1.2). Catalysed by glutamine synthetase: LPJ38_02160, LPJ38_22890, glnA (LPJ38_26580), LPJ38_35680.
L-Glutamine => L-Glutamate. 2 L-Glutamate + NADP+ <=> L-Glutamine + 2-Oxoglutarate + NADPH + H+ (R00114, EC 1.4.1.13). Catalysed by glutamate synthase (NADPH) large chain: gltB (LPJ38_09790); glutamate synthase (NADPH) small chain: LPJ38_09785.
L-Threonine <=> Glycine. L-Threonine <=> Glycine + Acetaldehyde (R00751, EC 4.1.2.48). Catalysed by threonine aldolase: LPJ38_30705.
Glycine <=> L-Serine. 5,10-Methylenetetrahydrofolate + Glycine + H2O <=> Tetrahydrofolate + L-Serine (R00945, EC 2.1.2.1). Catalysed by glycine hydroxymethyltransferase: LPJ38_27210.
L-Serine => Pyruvate. L-Serine <=> Pyruvate + Ammonia (R00220, EC 4.3.1.19). Catalysed by threonine dehydratase: LPJ38_25495, LPJ38_31530.
(S)-1-Pyrroline-5-carboxylate => L-Proline. L-Proline + NAD+ <=> (S)-1-Pyrroline-5-carboxylate + NADH + H+ (R01248, EC 1.5.1.2). Catalysed by pyrroline-5-carboxylate reductase: proC.
L-Histidinol => L-Histidine. L-Histidinol + 2 NAD+ + H2O <=> L-Histidine + 2 NADH + 2 H+ (R01158, EC 1.1.1.23). Catalysed by histidinol dehydrogenase: hisD.
L-Leucine <=> 4-Methyl-2-oxopentanoate. L-Leucine + 2-Oxoglutarate <=> 4-Methyl-2-oxopentanoate + L-Glutamate (R01090, EC 2.6.1.42). Catalysed by branched-chain amino acid aminotransferase: LPJ38_06100, LPJ38_10665.

Modules complete in this genome
Valine/isoleucine biosynthesis, pyruvate => valine / 2-oxobutanoate => isoleucine (M00019)
Serine biosynthesis, glycerate-3P => serine (M00020)
Cysteine biosynthesis, serine => cysteine (M00021)
Shikimate pathway, phosphoenolpyruvate + erythrose-4P => chorismate (M00022)
Tryptophan biosynthesis, chorismate => tryptophan (M00023)
Histidine biosynthesis, PRPP => histidine (M00026)
Ornithine biosynthesis, glutamate => ornithine (M00028)
Citrate cycle, first carbon oxidation, oxaloacetate => 2-oxoglutarate (M00010)
Glycolysis, core module involving three-carbon compounds (M00002)
PRPP biosynthesis, ribose-5P => PRPP (M00005)
Pentose phosphate pathway, non-oxidative phase, fructose-6P => ribose-5P (M00007)
Proline biosynthesis, glutamate => proline (M00015)
Lysine biosynthesis, succinyl-DAP pathway, aspartate => lysine (M00016)
Threonine biosynthesis, aspartate => homoserine => threonine (M00018)
Isoleucine biosynthesis, threonine => 2-oxobutanoate => isoleucine (M00570)
Leucine biosynthesis, 2-oxoisovalerate => 2-oxoisocaproate (M00432)
Arginine biosynthesis, ornithine => arginine (M00844)
